AGORA2 Enterococcus mundtii CRL35: Reactions with no subsystem
Organism: Enterococcus mundtii CRL35
5 reactions and 6 genes.

1. ATP synthase (four protons for one ATP) (ATPS4), EC 3.6.3.14
   ADP [cytosol] + 4 proton [extracellular space] + hydrogenphosphate [cytosol] → ATP [cytosol] + Water [cytosol] + 3 proton [cytosol]
   Genes: AK89_RS02120 and AK89_RS02115 and unknown genes and AK89_RS02110 and AK89_RS02130 and unknown gene and AK89_RS02125 and unknown gene

2. NADH dehydrogenase (menaquinone-8 & 0 protons) (NADH10), EC 1.6.5.3
   proton + Menaquinone 8 + Nicotinamide adenine dinucleotide - reduced → Menaquinol 8 + Nicotinamide adenine dinucleotide  (cytosol)
   Genes: AK89_RS03085

3. NADH dehydrogenase (ubiquinone-8 ) (NADH5), EC 1.6.5.3
   proton + Nicotinamide adenine dinucleotide - reduced + Ubiquinone-8 → Nicotinamide adenine dinucleotide + Ubiquinol-8  (cytosol)
   Genes: AK89_RS03085

4. NADH dehydrogenase (demethylmenaquinone-8 & 0 protons) (NADH9), EC 1.6.5.3
   2-Demethylmenaquinone 8 + proton + Nicotinamide adenine dinucleotide - reduced → 2-Demethylmenaquinol 8 + Nicotinamide adenine dinucleotide  (cytosol)
   Genes: AK89_RS03085

5. bio1
   0.0079397 10-Formyltetrahydrofolate + 0.0079397 2-Demethylmenaquinone 8 + 0.0079397 5-Methyltetrahydrofolate + 0.0079397 acyl carrier protein + 0.0018061 Peptidoglycan polymer (n subunits) + 0.0079397 Adenosylcobalamin + 0.0018061 Anteisoheptadecanoyllipoteichoic acid (n=24), linked, unsubstituted + 0.0018061 Anteisoheptadecanoyllipoteichoic acid (n=24), linked, N-acetyl-D-glucosamine + 0.0018061 Anteisoheptadecanoyllipoteichoic acid (n=24), linked, D-alanine substituted + 0.0018061 Anteisoheptadecanoyllipoteichoic acid (n=24), linked, glucose substituted + 0.26756 L-alanine + 0.0079397 S-Adenosyl-L-methionine + 0.1934 L-arginine + 0.14833 L-asparagine + 0.14833 L-aspartate + 41.2914 ATP + 0.0079397 calcium(2+) + 0.0079397 Chloride + 0.0085871 cardiolipin (tetraoctadecanoyl, n-C18:0) + 0.0085871 cardiolipin (14-methyl-hexadecanoyl, anteiso-C17) + 0.0085871 cardiolipin (15-methyl-hexadecanoyl, iso-C17) + 0.0079397 Coenzyme A + 0.0079397 Co2+ + 0.026124 CTP + 0.0079397 Cu2+ + 0.056954 L-cysteine + 0.016583 dATP + 0.010294 dCTP + 0.010294 dGTP + DNA replication + 0.016583 dTTP + 0.0079397 Flavin adenine dinucleotide oxidized + 0.0079397 Fe2+ + 0.0079397 Fe3+ + 0.261 L-glutamine + 0.261 L-glutamate + 0.40933 Glycine + 0.0018061 glycerol teichoic acid (n=45), linked, unsubstituted + 0.0018061 glycerol teichoic acid (n=45), linked, D-ala substituted + 0.0018061 glycerol teichoic acid (n=45), linked, glucose substituted + 0.0079397 Reduced glutathione + 0.042403 GTP + 41.257 proton + 0.081948 L-histidine + 0.0018061 Isoheptadecanoyllipoteichoic acid (n=24), linked, unsubstituted + 0.0018061 Isoheptadecanoyllipoteichoic acid (n=24), linked, N-acetyl-D-glucosamine + 0.0018061 Isoheptadecanoyllipoteichoic acid (n=24), linked, D-alanine substituted + 0.0018061 Isoheptadecanoyllipoteichoic acid (n=24), linked, glucose substituted + 0.27043 L-isoleucine + 0.0079397 potassium + 0.34746 L-leucine + 0.3237 L-lysine + 0.1135 L-methionine + 0.0079397 magnesium + 0.0079397 Mn2+ + 0.0079397 Menaquinone 8 + 0.0079397 Nicotinamide adenine dinucleotide + 0.0079397 Nicotinamide adenine dinucleotide phosphate + 0.0085871 phosphatidylethanolamine (dioctadecanoyl, n-C18:0) + 0.0085871 Phosphatidylethanolamine (14-methyl-hexadecanoyl, anteiso-C17) + 0.0085871 Phosphatidylethanolamine (15-methyl-hexadecanoyl, iso-C17) + 0.0085871 Phosphatidylglycerol (dioctadecanoyl, n-C18:0) + 0.0085871 Phosphatidylglycerol (14-methyl-hexadecanoyl, anteiso-C17) + 0.0085871 Phosphatidylglycerol (15-methyl-hexadecanoyl, iso-C17) + 0.17619 L-phenylalanine + 0.0079397 Protoheme + 0.16103 L-proline + Protein biosynthesis + 0.0079397 Putrescine + 0.0079397 Pyridoxal 5-phosphate + 0.0079397 Ubiquinone-8 + 0.0079397 Riboflavin + RNA transcription + 0.21675 L-serine + 0.0079397 Siroheme + 0.0079397 sulfate + 0.0079397 Spermidine + 0.0018061 Stearoyllipoteichoic acid (n=24), linked, unsubstituted + 0.0018061 Stearoyllipoteichoic acid (n=24), linked, N-acetyl-D-glucosamine + 0.0018061 Stearoyllipoteichoic acid (n=24), linked, D-alanine substituted + 0.0018061 Stearoyllipoteichoic acid (n=24), linked, glucose substituted + 0.0018061 minor teichoic acid (acetylgalactosamine glucose phosphate, n=30) + 0.0079397 5,6,7,8-Tetrahydrofolate + 0.0079397 Thiamine diphosphate + 0.18684 L-threonine + 0.054496 L-tryptophan + 0.11104 L-tyrosine + 0.0018061 Undecaprenyl diphosphate + 0.028225 UTP + 0.30772 L-valine + 0.0079397 Zinc → 0.0072242 Peptidoglycan polymer (n-1 subunits) + 41.257 ADP + 0.0079397 apoprotein + Produced biomass + 0.0079397 Cobinamide + 0.0079397 5,6-Dimethylbenzimidazole + 45.354 Water + 41.2491 hydrogenphosphate + 0.1849 Diphosphate  (cytosol)